TBepi3475_SEED_model (joshamilton/Hamilton_acI_2017): Valine, leucine and isoleucine degradation
Organism: an organism or community that the file does not name
9 reactions and 4 genes.
The model file names no subsystems; reactions are grouped by the subsystem or pathway that their identifiers have in BiGG, VMH, KEGG or MetaCyc, so a group may be only a fragment of its pathway.

- Methacrylyl-CoA + H2O <-> (S)-3-Hydroxyisobutyryl-CoA in the cytosol_0. (S)-3-Hydroxyisobutyryl-CoA hydro-lyase (EC 4.2.1.17), encoded by TBepi3475_CDS_1689.
- 2-Oxoglutarate + L-Leucine <-> 4MOP + L-Glutamate in the cytosol_0. L-Leucine:2-oxoglutarate aminotransferase (EC 2.6.1.6), encoded by TBepi3475_CDS_1853.
- 2-Oxoglutarate + L-Isoleucine <-> 3MOP + L-Glutamate in the cytosol_0. L-Isoleucine:2-oxoglutarate aminotransferase (EC 2.6.1.42), encoded by TBepi3475_CDS_1853.
- 2-Oxoglutarate + L-Valine <-> 3-Methyl-2-oxobutanoate + L-Glutamate in the cytosol_0. L-Valine:2-oxoglutarate aminotransferase (EC 2.6.1.6), encoded by TBepi3475_CDS_1853.
- Isovaleryl-CoA + Dihydrolipoamide <-> S-(3-Methylbutanoyl)-dihydrolipoamide-E + CoA in the cytosol_0. 3-methylbutanoyl-CoA:enzyme N6-(dihydrolipoyl)lysine (EC 2.3.1.168), encoded by TBepi3475_CDS_1865.
- Propionyl-CoA + Acetyl-CoA <-> 2-Methylacetoacetyl-CoA + CoA in the cytosol_0. Propanoyl-CoA:acetyl-CoA C-acyltransferase (EC 2.3.1.16), encoded by TBepi3475_CDS_1567.
- Dihydrolipoamide + 2-Methylbutyryl-CoA <-> CoA + S-(2-Methylbutanoyl)-dihydrolipoamide-E in the cytosol_0. (S)-2-methylbutanoyl-CoA:enzyme N6-(dihydrolipoyl)lysine (EC 2.3.1.168), encoded by TBepi3475_CDS_1865.
- 2-methyl-3-hydroxy-butyryl-CoA <-> H2O + Tiglyl-CoA in the cytosol_0. (2S,3S)-3-Hydroxy-2-methylbutanoyl-CoA hydro-liase (EC 4.2.1.17), encoded by TBepi3475_CDS_1689.
- Dihydrolipoamide + Isobutyryl-CoA <-> CoA + S-(2-Methylpropionyl)-dihydrolipoamide in the cytosol_0. 2-methylpropanoyl-CoA:enzyme N6-(dihydrolipoyl)lysine (EC 2.3.1.168), encoded by TBepi3475_CDS_1865.